One subsystem of 2702.299 (emmamglass/Gardnerella-Interactions), a genome-scale metabolic model of Gardnerella vaginalis: 10 reactions and 23 genes.
The model file names no subsystems; reactions are grouped by the subsystem or pathway that their identifiers have in BiGG, VMH, KEGG or MetaCyc, so a group may be only a fragment of its pathway.
The model names genes by KEGG entries, such as lcu:PL11_006070. These are probably homologs, not this organism's own genes.

1. N-Succinyl-LL-2,6-diaminoheptanedioate amidohydrolase, EC 3.5.1.18
   N-Succinyl-L-2,6-diaminopimelate + H2O <=> Succinate + LL-2,6-Diaminopimelate  (cytosol)
   Genes: lcu:PL11_006070 or stv:V470_09210 or sazo:D1868_05610 or lre:Lreu_1544 or lrr:N134_01970 or sik:K710_1617 or smc:SmuNN2025_0212 or bsol:FSW04_09220

2. N6-Acetyl-LL-2,6-diaminoheptanedioate amidohydrolase, EC 3.5.1.47
   N-acetyl-LL-2,6-diaminopimelate + H2O <=> LL-2,6-Diaminopimelate + Acetate  (cytosol)
   Genes: lrr:N134_03390

3. DAPE, EC 5.1.1.7
   LL-2,6-Diaminopimelate <=> meso-2,6-Diaminopimelate  (cytosol)
   Genes: lor:AYI71_03410

4. DAP-decarboxylase, EC 4.1.1.20
   meso-2,6-Diaminopimelate + H+ => L-Lysine + CO2  (cytosol)
   Genes: lru:HMPREF0538_21855

5. UDP-N-acetylmuramoyl-L-alanyl-D-glutamyl-meso-2,6-diaminopimeloyl-D-alanyl-D-alanine synthetase, EC 6.3.2.10, 6.3.2.15
   Ala-Ala + UDP-N-acetylmuramoyl-L-alanyl-D-gamma-glutamyl-meso-2-6-diaminopimelate + ATP <=> UDP-N-acetylmuramoyl-L-alanyl-D-glutamyl-6-carboxy-L-lysyl-D-alanyl- D-alanine + ADP + Phosphate + H+  (cytosol)
   Genes: kim:G3T16_04170 or lre:Lreu_0243

6. 2-Aminoadipic Aminotransferase, EC 2.6.1.39
   L-2-Aminoadipate + 2-Oxoglutarate <=> 2-Oxoadipate + L-Glutamate  (cytosol)
   Genes: lre:Lreu_0310 or mas:Mahau_2250 or bpro:PMF13cell1_04093

7. Acetyl-L,L-diaminopimelate aminotransferase, EC 2.6.1.-
   N-acetyl-LL-2,6-diaminopimelate + 2-Oxoglutarate <=> L-2-Acetamido-6-oxopimelate + L-Glutamate  (cytosol)
   Genes: lrt:LRI_1164 or lrr:N134_06735 or lrr:N134_00255 or lrt:LRI_1289

8. Succinyl-Coa:2,3,4,5-Tetrahydropyridine-2,6-Dicarboxylate N-Succinyltransferase, EC 2.3.1.117
   tetrahydrodipicolinate + H2O + Succinyl-CoA <=> N-Succinyl-L-2-amino-6-oxopimelate + CoA  (cytosol)
   Genes: smn:SMA_2059 or lre:Lreu_0613

9. (S)-2,3,4,5-tetrahydropyridine-2,6-dicarboxylate:NAD(P)+ oxidoreductase, EC 1.3.1.26
   NAD + tetrahydrodipicolinate <=> Dihydrodipicolinate + NADH + H+  (cytosol)
   Genes: lor:AYI71_03380

10. (S)-2,3,4,5-tetrahydropyridine-2,6-dicarboxylate:NAD(P)+ oxidoreductase, EC 1.3.1.26
   NADP + tetrahydrodipicolinate <=> NADPH + H+ + Dihydrodipicolinate  (cytosol)
   Genes: lor:AYI71_03380

Subsystem: Lysine biosynthesis